A KEGG organism pathway
Organism: Candidatus Phytoplasma ziziphi (Prokaryotes > Bacteria > Mycoplasmatota > Phytoplasma)
Genes are placed on KEGG's reference pathway by orthology. The organism may not use every step.

## Reaction sequence 1 (genes listed for only part of it)
1. D-Ribulose 5-phosphate + Formaldehyde <=> D-arabino-Hex-3-ulose 6-phosphate. Reaction R05338. No gene is listed for this step.
2. D-arabino-Hex-3-ulose 6-phosphate <=> D-Fructose 6-phosphate. Reaction R05339. No gene is listed for this step.
3. D-Fructose 6-phosphate <=> D-Fructose 1,6-bisphosphate. ATP + D-Fructose 6-phosphate <=> ADP + D-Fructose 1,6-bisphosphate (R00756, EC 2.7.1.11). Catalysed by 6-phosphofructokinase 1: CWO85_02260.
4. D-Fructose 1,6-bisphosphate <=> D-Glyceraldehyde 3-phosphate. D-Fructose 1,6-bisphosphate <=> Glycerone phosphate + D-Glyceraldehyde 3-phosphate (R01068, EC 4.1.2.13). Catalysed by fructose-bisphosphate aldolase, class II: fba (CWO85_02275).

## Further reactions
3-Phospho-D-glycerate <=> 3-Phospho-D-glyceroyl phosphate. ATP + 3-Phospho-D-glycerate <=> ADP + 3-Phospho-D-glyceroyl phosphate (R01512, EC 2.7.2.3). Catalysed by phosphoglycerate kinase: pgk (CWO85_02265).
3-Phospho-D-glyceroyl phosphate <=> D-Glyceraldehyde 3-phosphate. D-Glyceraldehyde 3-phosphate + Orthophosphate + NAD+ <=> 3-Phospho-D-glyceroyl phosphate + NADH + H+ (R01061, EC 1.2.1.12). Catalysed by glyceraldehyde 3-phosphate dehydrogenase (phosphorylating): gap (CWO85_02270).
D-Glyceraldehyde 3-phosphate <=> Glycerone phosphate (R01015, EC 5.3.1.1). Catalysed by triosephosphate isomerase (TIM): CWO85_02750.
D-Erythrose 4-phosphate + Glycerone phosphate <=> Sedoheptulose 1,7-bisphosphate. Sedoheptulose 1,7-bisphosphate <=> Glycerone phosphate + D-Erythrose 4-phosphate (R01829, EC 4.1.2.13). Catalysed by fructose-bisphosphate aldolase, class II: fba.
Glycine <=> L-Serine. 5,10-Methylenetetrahydrofolate + Glycine + H2O <=> Tetrahydrofolate + L-Serine (R00945, EC 2.1.2.1). Catalysed by glycine hydroxymethyltransferase: glyA (CWO85_01350).
2-Phospho-D-glycerate <=> Phosphoenolpyruvate. 2-Phospho-D-glycerate <=> Phosphoenolpyruvate + H2O (R00658, EC 4.2.1.11). Catalysed by enolase 1/2/3: CWO85_02250.
D-Fructose 6-phosphate <=> alpha-D-Glucose 6-phosphate. alpha-D-Glucose 6-phosphate <=> D-Fructose 6-phosphate (R13199, EC 5.3.1.9). Catalysed by glucose-6-phosphate isomerase: CWO85_01610.
alpha-D-Glucose 6-phosphate <=> beta-D-Glucose 6-phosphate (R02739, EC 5.3.1.9). Catalysed by glucose-6-phosphate isomerase: CWO85_01610.
Acetyl phosphate <=> Acetyl-CoA. Acetyl-CoA + Orthophosphate <=> CoA + Acetyl phosphate (R00230, EC 2.3.1.8). Catalysed by putative phosphotransacetylase: CWO85_01945.
Pyruvate <=> Phosphoenolpyruvate. ATP + Pyruvate <=> ADP + Phosphoenolpyruvate (R00200, EC 2.7.1.40). Catalysed by pyruvate kinase: pyk (CWO85_02800).
L-Serine <=> 5,10-Methylenetetrahydromethanopterin. L-Serine + 5,6,7,8-Tetrahydromethanopterin <=> 5,10-Methylenetetrahydromethanopterin + Glycine + H2O (R09099, EC 2.1.2.1). Catalysed by glycine hydroxymethyltransferase: glyA.
2-Phospho-D-glycerate <=> 3-Phospho-D-glycerate (R01518, EC 5.4.2.12). Catalysed by 2,3-bisphosphoglycerate-independent phosphoglycerate mutase: CWO85_02255.
alpha-D-Glucose 6-phosphate <=> beta-D-Fructose 6-phosphate (R02740, EC 5.3.1.9). Catalysed by glucose-6-phosphate isomerase: CWO85_01610.
3'-Phosphoadenylyl sulfate <=> Adenylyl sulfate. 3'-Phosphoadenylyl sulfate + H2O <=> Adenylyl sulfate + Orthophosphate (R00508, EC 3.1.3.7). Catalysed by bifunctional oligoribonuclease and PAP phosphatase NrnA: CWO85_01650.
D-Fructose 1-phosphate <=> Glycerone phosphate. D-Fructose 1-phosphate <=> Glycerone phosphate + D-Glyceraldehyde (R02568, EC 4.1.2.13). Catalysed by fructose-bisphosphate aldolase, class II: fba.
(S)-Lactate <=> Pyruvate. (S)-Lactate + NAD+ <=> Pyruvate + NADH + H+ (R00703, EC 1.1.1.27). Catalysed by L-lactate dehydrogenase: CWO85_02735.

This pathway is Microbial metabolism in diverse environments - Candidatus Phytoplasma ziziphi.
KEGG pathway pzi01120
Class: Pathway map
